Sphingomonas_phyllosphaerae_5_2_SEED_model (roschlec/phdproject): Lysine degradation
Organism: Sphingomonas phyllosphaerae
5 reactions and 6 genes.
The model file names no subsystems; reactions are grouped by the subsystem or pathway that their identifiers have in BiGG, VMH, KEGG or MetaCyc, so a group may be only a fragment of its pathway.

1. 6-Amino-2-oxohexanoate cyclation (rxn02916_c0)
   2-Oxo-6-aminocaproate -> H2O + H+ + delta1-Piperideine-2-carboxylate  (cytosol_0)
   Genes: unknown gene

2. Butanoyl-CoA:(acceptor) 2,3-oxidoreductase (rxn00868_c0), EC 1.3.1.44, 1.3.8.1
   NADH + H+ + Crotonyl-CoA -> NAD + Butyryl-CoA  (cytosol_0)
   Genes: fig|6666666.260994.peg.2751 or fig|6666666.260994.peg.2664 or fig|6666666.260994.peg.1530

3. N2 D 1 carboxylethyl L lysine NADP oxidoreductase L lysine forming (rxn00314_c0), EC 1.5.1.16
   H2O + NADP + Lysopine <-> NADPH + Pyruvate + L-Lysine + H+  (cytosol_0)
   Genes: fig|6666666.260994.peg.1482

4. L lysine carboxy lyase cadaverine forming (rxn00322_c0), EC 4.1.1.18
   L-Lysine + H+ -> CO2 + Cadaverine  (cytosol_0)
   Genes: fig|6666666.260994.peg.2101

5. lysine racemase (rxn00320_c0), EC 5.1.1.5, 5.1.1.9
   L-Lysine <-> D-Lysine  (cytosol_0)
   Genes: fig|6666666.260994.peg.1467